Purine catabolism in Staphylococcus epidermidis VCU128
Subsystem of AGORA2 Staphylococcus epidermidis VCU128, a genome-scale metabolic model of Staphylococcus epidermidis VCU128, version 2.01. It holds 13 reactions and 15 genes.

- 5-amino-1-(5-phospho-D-ribosyl)imidazole-4-carboxylate + H+ → 5-amino-1-(5-phospho-D-ribosyl)imidazole + CO2 in the cytosol. 5aizc decarboxylase (EC 4.1.1.21), encoded by (SEVCU128_RS09865 and SEVCU128_RS09870) or SEVCU128_RS09870 or SEVCU128_RS09865.
- 5-Hydroxyisourate + H2O ⇌ 5-Hydroxy-2-oxo-4-ureido-2,5-dihydro-1H-imidazole-5-carboxylate + H+ in the cytosol. 5-Hydroxyisourate amidohydrolase, encoded by SEVCU128_RS03960 or WP_002446243.1.
- Adenosine + H2O → Adenine + D-ribose in the cytosol. adenosine hydrolase (EC 3.2.2.8), encoded by SEVCU128_RS09830.
- 2-deoxyadenosine + phosphate ⇌ 2-Deoxy-D-ribose 1-phosphate + Adenine in the cytosol. Purine-Nucleoside Phosphorylase (Deoxyadenosine) (EC 2.4.2.1), encoded by SEVCU128_RS01555 or WP_002490705.1.
- Deoxyguanosine + phosphate ⇌ 2-Deoxy-D-ribose 1-phosphate + Guanine in the cytosol. Purine-Nucleoside Phosphorylase (Deoxyguanosine) (EC 2.4.2.1, 2.4.2.4), encoded by SEVCU128_RS01555 or WP_002490705.1.
- Deoxyinosine + phosphate ⇌ 2-Deoxy-D-ribose 1-phosphate + Hypoxanthine in the cytosol. Purine-Nucleoside Phosphorylase (Deoxyinosine) (EC 2.4.2.1, 2.4.2.4), encoded by SEVCU128_RS01555 or WP_002490705.1.
- Inosine + phosphate ⇌ Hypoxanthine + alpha-D-Ribose 1-phosphate in the cytosol. Purine-Nucleoside Phosphorylase (Inosine) (EC 2.4.2.1, 2.4.2.15), encoded by SEVCU128_RS01555 or WP_002490705.1.
- Nebularine + phosphate ⇌ Purine + alpha-D-Ribose 1-phosphate in the cytosol. Purine nucleoside:orthophosphate ribosyltransferase, encoded by WP_002490705.1.
- Guanosine + phosphate ⇌ Guanine + alpha-D-Ribose 1-phosphate in the cytosol. Purine-Nucleoside Phosphorylase (Guanosine) (EC 2.4.2.1, 2.4.2.15), encoded by SEVCU128_RS01555 or WP_002490705.1.
- phosphate + Urate-3-ribonucleoside ⇌ alpha-D-Ribose 1-phosphate + Urate in the cytosol. Urate-3-ribonucleoside:orthophosphate D-ribosyltransferase, encoded by WP_002490706.1 or SEVCU128_RS01565.
- allantoate + H2O ⇌ (-)-Ureidoglycolate + Urea in the cytosol. Allantoate amidinohydrolase (EC 3.5.3.4), encoded by WP_002490789.1.
- 5-Phospho-alpha-D-ribose 1-diphosphate + Xanthine → Diphosphate + Xanthosine 5-phosphate in the cytosol. xanthine phosphoribosyltransferase (EC 2.4.2.22, 2.4.2.8), encoded by 904344.3.874.peg.
- Diphosphate + Xanthosine 5-phosphate ⇌ 5-Phospho-alpha-D-ribose 1-diphosphate + Xanthine in the cytosol. Xanthine phosphoribosyltransferase, reversible (EC 2.4.2.22, 2.4.2.8), encoded by (SEVCU128_RS05445 or hpt [WP_001832216.1]) or (SEVCU128_RS07305 or WP_002447704.1).

Genes: SEVCU128_RS09865, SEVCU128_RS09870, SEVCU128_RS03960, WP_002446243.1, SEVCU128_RS09830, WP_002490789.1, WP_002490705.1, SEVCU128_RS01555, WP_002490706.1, SEVCU128_RS01565, 904344.3.874.peg, SEVCU128_RS05445, hpt, SEVCU128_RS07305, WP_002447704.1